Histidine metabolism in Shigella flexneri 2850 71
Subsystem of AGORA2 Shigella flexneri 2850 71, a genome-scale metabolic model of Shigella flexneri 2850 71, version 2.01. It holds 12 reactions and 9 genes.

- ATP + 5-Phospho-alpha-D-ribose 1-diphosphate => Diphosphate + 1-(5-Phosphoribosyl)-ATP in the cytosol. ATP phosphoribosyltransferase (EC 2.4.2.17), encoded by 766158.3.2406_1.peg. MetaNetX MNXR68424.
- H2O + 1-(5-Phosphoribosyl)-ATP => H+ + Diphosphate + 1-(5-Phosphoribosyl)-AMP in the cytosol. phosphoribosyl-ATP pyrophosphatase (EC 3.6.1.31), encoded by 766158.3.2413_5_4.peg. MetaNetX MNXR4426.
- H2O + 1-(5-Phosphoribosyl)-AMP => 1-(5-Phosphoribosyl)-5-[(5-phosphoribosylamino)methylideneamino]imidazole-4-carboxamide in the cytosol. phosphoribosyl-AMP cyclohydrolase (EC 3.5.4.19), encoded by 766158.3.2413_5_4.peg. MetaNetX MNXR4424.
- 1-(5-Phosphoribosyl)-5-[(5-phosphoribosylamino)methylideneamino]imidazole-4-carboxamide <=> 5-[(5-phospho-1-deoxyribulos-1-ylamino)methylideneamino]-1-(5-phosphoribosyl)imidazole-4-carboxamide in the cytosol. 1-(5-phosphoribosyl)-5-[(5-phosphoribosylamino)methylideneamino)imidazole-4-carboxamide isomerase (EC 5.3.1.16), encoded by 766158.3.2411_6.peg. MetaNetX MNXR4439.
- L-glutamine + 5-[(5-phospho-1-deoxyribulos-1-ylamino)methylideneamino]-1-(5-phosphoribosyl)imidazole-4-carboxamide => 5-Amino-1-(5-Phospho-D-ribosyl)imidazole-4-carboxamide + D-erythro-1-(Imidazol-4-yl)glycerol 3-phosphate + L-glutamate + H+ in the cytosol. Imidazole-glycerol-3-phosphate synthase (EC 2.4.2.-), encoded by 766158.3.2410_7.peg. MetaNetX MNXR31741.
- D-erythro-1-(Imidazol-4-yl)glycerol 3-phosphate => H2O + 3-(Imidazol-4-yl)-2-oxopropyl phosphate in the cytosol. imidazoleglycerol-phosphate dehydratase (EC 4.2.1.19), encoded by 766158.3.2409_11_8.peg. MetaNetX MNXR3090.
- 2-Oxoglutarate + L-Histidinol phosphate <=> L-glutamate + 3-(Imidazol-4-yl)-2-oxopropyl phosphate in the cytosol. Histidinol-phosphate aminotransferase (EC 2.6.1.9), encoded by 766158.3.2408_9.peg. MetaNetX MNXR31722.
- H2O + L-Histidinol phosphate => L-Histidinol + phosphate in the cytosol. histidinol-phosphatase (EC 3.1.3.15), encoded by 766158.3.2409_11_8.peg. MetaNetX MNXR2969.
- H2O + L-Histidinol + 2 NAD+ => 3 H+ + L-histidine + 2 NADH in the cytosol. histidinol dehydrogenase (EC 1.1.1.23), encoded by 766158.3.2407_15.peg. MetaNetX MNXR2968.
- L-Histidinol + NAD+ <=> H+ + L-Histidinal + NADH in the cytosol. L-histidinol:NAD+ oxidoreductase, encoded by BE84_RS12235. MetaNetX MNXR58251.
- H2O + L-Histidinal + NAD+ => 2 H+ + L-histidine + NADH in the cytosol. L-histidinal:NAD+ oxidoreductase, encoded by BE84_RS12235. MetaNetX MNXR59227.
- H2O + Indole-3-acetamide => indole-3-acetate + Ammonium in the cytosol. iad[c] amidohydrolase (EC 3.5.1.4), encoded by BE84_RS01590. MetaNetX MNXR81679.